One subsystem of EMBL GEMs Bacteroides barnesiae DSM 18169 JCM 13652, a genome-scale metabolic model of Bacteroides barnesiae DSM 18169 JCM 13652: 9 reactions.
The model file names no subsystems; reactions are grouped by the subsystem or pathway that their identifiers have in BiGG, VMH, KEGG or MetaCyc, so a group may be only a fragment of its pathway.

- 3 H+ + (S)-Methylmalonyl-CoA + 2 Nicotinamide adenine dinucleotide phosphate - reduced + Arachidic acid => CO2 + Coenzyme A + H2O + 2 Nicotinamide adenine dinucleotide phosphate + Methyl behenic acid in the cytosol. FASm220, no gene assigned.
- 3 H+ + (S)-Methylmalonyl-CoA + 2 Nicotinamide adenine dinucleotide phosphate - reduced + Methyl behenic acid => CO2 + Coenzyme A + H2O + 2 Nicotinamide adenine dinucleotide phosphate + Dimethyl lignoceric acid in the cytosol. FASm240, no gene assigned.
- 3 H+ + (S)-Methylmalonyl-CoA + 2 Nicotinamide adenine dinucleotide phosphate - reduced + Dimethyl lignoceric acid => CO2 + Coenzyme A + H2O + 2 Nicotinamide adenine dinucleotide phosphate + Tri-methyl hexacosanoate in the cytosol. FASm260, no gene assigned.
- 3 H+ + (S)-Methylmalonyl-CoA + 2 Nicotinamide adenine dinucleotide phosphate - reduced + Tri-methyl hexacosanoate => CO2 + Coenzyme A + H2O + 2 Nicotinamide adenine dinucleotide phosphate + Tetra-methyl octacosanoate in the cytosol. FASm280, no gene assigned.
- 2 H+ + 2 Tetra-methyl octacosanoate + Phthiocerol A => 2 H2O + Phthiocerol dimycocerosate A (Mtb) in the cytosol. PDIMAS, no gene assigned.
- 14 H+ + 2 Malonyl-CoA + 2 (S)-Methylmalonyl-CoA + 10 Nicotinamide adenine dinucleotide phosphate - reduced + Eicosanoyl-ACP (n-C20:0) => 2 CO2 + 4 Coenzyme A + 5 H2O + 10 Nicotinamide adenine dinucleotide phosphate + Phthiocerol precursor bound ACP in the cytosol. PREPTHS, no gene assigned.
- H2O + Phthiocerol precursor bound ACP => Acyl carrier protein + H+ + Phthiocerol precursor in the cytosol. PREPHACPH, no gene assigned.
- H+ + Phthiocerol precursor => CO2 + Phthiodolone in the cytosol. PHTHDLS, no gene assigned.
- S-Adenosyl-L-methionine + Nicotinamide adenine dinucleotide phosphate - reduced + Phthiodolone => S-Adenosyl-L-homocysteine + Nicotinamide adenine dinucleotide phosphate + Phthiocerol A in the cytosol. PHTHS, no gene assigned.

Subsystem: Membrane Metabolism